AGORA2 Pseudomonas aeruginosa PA21 ST175: Transport, periplasmatic (part 1 of 2)
Organism: Pseudomonas aeruginosa PA21 ST175
367 reactions.
Reactions are grouped by the subsystem they have in other AGORA2 strains.

- 1,5-Diaminopentane [extracellular] <-> 1,5-Diaminopentane [periplasm]. 1,5-Diaminopentane diffusion extracellular to periplasm, no gene assigned.
- 1,5-Diaminopentane [cytoplasm] + proton [periplasm] + L-lysine [periplasm] <-> 1,5-Diaminopentane [periplasm] + proton [cytoplasm] + L-lysine [cytoplasm]. Lysine/Cadaverine antiporter, periplasmatic, no gene assigned.
- proton [periplasm] + L-lysine [periplasm] <-> proton [cytoplasm] + L-lysine [cytoplasm]. L-lysine reversible transport via proton symport, periplasmatic, no gene assigned.
- proton [periplasm] + L-lysine [cytoplasm] -> proton [cytoplasm] + L-lysine [periplasm]. L-lysine transport out via proton antiport (cytoplasm to extracellular), periplasmatic, no gene assigned.
- L-lysine [extracellular] <-> L-lysine [periplasm]. L-lysine diffusion extracellular to periplasm, no gene assigned.
- 1,5-Diaminopentane [cytoplasm] -> 1,5-Diaminopentane [periplasm]. 1,5-Diaminopentane (cadaverine) export, periplasmatic, no gene assigned.
- 2-Hydroxyphenylacetate [extracellular] <-> 2-Hydroxyphenylacetate [periplasm]. 2-Hydroxyphenylacetate diffusion extracellular to periplasm, no gene assigned.
- 2-Hydroxyphenylacetate [periplasm] + proton [periplasm] <-> 2-Hydroxyphenylacetate [cytoplasm] + proton [cytoplasm]. 2-Hydroxyphenylacetate transport in via proton symport reversible, periplasmatic, no gene assigned.
- (3,4-dihydroxyphenyl)acetate [extracellular] <-> (3,4-dihydroxyphenyl)acetate [periplasm]. (3,4-dihydroxyphenyl)acetate diffusion extracellular to periplasm, no gene assigned.
- (3,4-dihydroxyphenyl)acetate [periplasm] + proton [periplasm] <-> (3,4-dihydroxyphenyl)acetate [cytoplasm] + proton [cytoplasm]. (3,4-dihydroxyphenyl)acetate transport in via proton symport reversible, periplasmatic, no gene assigned.
- 3-Hydroxyphenylacetate [extracellular] <-> 3-Hydroxyphenylacetate [periplasm]. 3-Hydroxyphenylacetate diffusion extracellular to periplasm, no gene assigned.
- 3-Hydroxyphenylacetate [periplasm] + proton [periplasm] <-> 3-Hydroxyphenylacetate [cytoplasm] + proton [cytoplasm]. 3-Hydroxyphenylacetate transport in via proton symport reversible, periplasmatic, no gene assigned.
- 4-Aminobutanoate [extracellular] <-> 4-Aminobutanoate [periplasm]. 4-Aminobutanoate diffusion extracellular to periplasm, no gene assigned.
- 4-Aminobutanoate [periplasm] + proton [periplasm] <-> 4-Aminobutanoate [cytoplasm] + proton [cytoplasm]. Transport of 4-Aminobutyrate  via Proton Symport, Reversible, periplasmatic, no gene assigned.
- 4-hydroxyphenylacetate [extracellular] <-> 4-hydroxyphenylacetate [periplasm]. 4-hydroxyphenylacetate diffusion extracellular to periplasm, no gene assigned.
- 4-hydroxyphenylacetate [periplasm] + proton [periplasm] <-> 4-hydroxyphenylacetate [cytoplasm] + proton [cytoplasm]. hydroxyphenylacetate transport in via proton symporter, periplasmatic, no gene assigned.
- 5-Aminosalicylic Acid (Mesalamine) [extracellular] <-> 5-Aminosalicylic Acid (Mesalamine) [periplasm]. 5-aminosalicylic acid (Mesalamine) diffusion extracellular to periplasm, no gene assigned.
- 5-Aminosalicylic Acid (Mesalamine) [periplasm] <-> 5-Aminosalicylic Acid (Mesalamine) [cytoplasm]. 5-aminosalicylic acid permease, periplasmatic, no gene assigned.
- 5-Fluorouracil [extracellular] <-> 5-Fluorouracil [periplasm]. 5-Fluorouracil diffusion extracellular to periplasm, no gene assigned.
- 5-Fluorouracil [periplasm] <-> 5-Fluorouracil [cytoplasm]. 5-Fluorouracil transport via Faciliated Diffusion, periplasmatic, no gene assigned.
- N-Acetyl-5-Aminosalicylic Acid [cytoplasm] <-> N-Acetyl-5-Aminosalicylic Acid [periplasm]. N-Acetyl-5-Aminosalicylic Acid permease, periplasmatic, no gene assigned.
- N-Acetyl-5-Aminosalicylic Acid [extracellular] <-> N-Acetyl-5-Aminosalicylic Acid [periplasm]. N-Acetyl-5-Aminosalicylic Acid diffusion extracellular to periplasm, no gene assigned.
- Acetoacetate [extracellular] <-> Acetoacetate [periplasm]. acetoacetate diffusion extracellular to periplasm, no gene assigned.
- Acetoacetate [periplasm] + proton [periplasm] <-> Acetoacetate [cytoplasm] + proton [cytoplasm]. Acetoacetate Transport via Proton Symport, periplasmatic, no gene assigned.
- Acetaldehyde [extracellular] <-> Acetaldehyde [periplasm]. acetaldehyde diffusion extracellular to periplasm, no gene assigned.
- Acetaldehyde [periplasm] <-> Acetaldehyde [cytoplasm]. Acetaldehyde Reversible Transport, periplasmatic, no gene assigned.
- N-acetyl-D-glucosamine [extracellular] <-> N-acetyl-D-glucosamine [periplasm]. N-acetyl-D-glucosamine diffusion extracellular to periplasm, no gene assigned.
- N-acetyl-D-glucosamine [periplasm] + Phosphoenolpyruvate [cytoplasm] -> N-acetyl-D-glucosamine 6-phosphate(2-) [cytoplasm] + Pyruvate [cytoplasm]. N-Acetyl-D-glucosamine transport via PEP:Pyr PTS, periplasmatic, no gene assigned.
- proton [periplasm] + Pyruvate [periplasm] <-> proton [cytoplasm] + Pyruvate [cytoplasm]. Transport of Pyruvate Reversible via Proton Symport, periplasmatic, no gene assigned.
- N-Acetylisoniazid [cytoplasm] <-> N-Acetylisoniazid [periplasm]. N-Acetylisoniazid permease, periplasmatic, no gene assigned.
- N-Acetylisoniazid [extracellular] <-> N-Acetylisoniazid [periplasm]. N-Acetylisoniazid diffusion extracellular to periplasm, no gene assigned.
- Acetate [extracellular] <-> Acetate [periplasm]. acetate diffusion extracellular to periplasm, no gene assigned.
- Acetate [periplasm] <-> Acetate [cytoplasm]. acetate transporter, periplasmatic, no gene assigned.
- Adenine [extracellular] <-> Adenine [periplasm]. Adenine diffusion extracellular to periplasm, no gene assigned.
- Adenosylcobalamin [extracellular] <-> Adenosylcobalamin [periplasm]. Adenosylcobalamin diffusion extracellular to periplasm, no gene assigned.
- Adenosylcobalamin [periplasm] + ATP [cytoplasm] + Water [cytoplasm] -> Adenosylcobalamin [cytoplasm] + ADP [cytoplasm] + proton [cytoplasm] + hydrogenphosphate [cytoplasm]. Adenosylcobalamin transport via ABC system, periplasmatic, no gene assigned.
- Adenosylcobalamin [cytoplasm] -> Adenosylcobalamin [periplasm]. Release of B12 by SIMPle Diffusion, periplasmatic, no gene assigned.
- 2-Oxoglutarate [extracellular] <-> 2-Oxoglutarate [periplasm]. 2-Oxoglutarate diffusion extracellular to periplasm, no gene assigned.
- 2-Oxoglutarate [periplasm] + proton [periplasm] <-> 2-Oxoglutarate [cytoplasm] + proton [cytoplasm]. 2-oxoglutarate reversible transport via symport, periplasmatic, no gene assigned.
- L-alanyl-L-aspartate [extracellular] <-> L-alanyl-L-aspartate [periplasm]. L-alanyl-L-aspartate diffusion extracellular to periplasm, no gene assigned.
- L-alanyl-L-aspartate [periplasm] + ATP [cytoplasm] + Water [cytoplasm] -> ADP [cytoplasm] + L-alanyl-L-aspartate [cytoplasm] + proton [cytoplasm] + hydrogenphosphate [cytoplasm]. L-alanyl-L-aspartate transport via ABC system, periplasmatic, no gene assigned.
- L-alanyl-L-glutamine [extracellular] <-> L-alanyl-L-glutamine [periplasm]. L-alanyl-L-glutamine diffusion extracellular to periplasm, no gene assigned.
- L-alanyl-L-glutamine [periplasm] + ATP [cytoplasm] + Water [cytoplasm] -> ADP [cytoplasm] + L-alanyl-L-glutamine [cytoplasm] + proton [cytoplasm] + hydrogenphosphate [cytoplasm]. L-alanyl-L-glutamine transport via ABC system, periplasmatic, no gene assigned.
- L-alanyl-L-glutamate [extracellular] <-> L-alanyl-L-glutamate [periplasm]. L-alanyl-L-glutamate diffusion extracellular to periplasm, no gene assigned.
- L-alanyl-L-glutamate [periplasm] + ATP [cytoplasm] + Water [cytoplasm] -> ADP [cytoplasm] + L-alanyl-L-glutamate [cytoplasm] + proton [cytoplasm] + hydrogenphosphate [cytoplasm]. L-alanyl-L-glutamate transport via ABC system, periplasmatic, no gene assigned.
- L-alanylglycine [extracellular] <-> L-alanylglycine [periplasm]. L-alanylglycine diffusion extracellular to periplasm, no gene assigned.
- L-alanylglycine [periplasm] + ATP [cytoplasm] + Water [cytoplasm] -> ADP [cytoplasm] + L-alanylglycine [cytoplasm] + proton [cytoplasm] + hydrogenphosphate [cytoplasm]. L-alanylglycine transport via ABC system, periplasmatic, no gene assigned.
- L-alanyl-L-histidine [extracellular] <-> L-alanyl-L-histidine [periplasm]. L-alanyl-L-histidine diffusion extracellular to periplasm, no gene assigned.
- L-alanyl-L-histidine [periplasm] + ATP [cytoplasm] + Water [cytoplasm] -> ADP [cytoplasm] + L-alanyl-L-histidine [cytoplasm] + proton [cytoplasm] + hydrogenphosphate [cytoplasm]. L-alanyl-L-histidine transport via ABC system, periplasmatic, no gene assigned.
- L-alanyl-L-leucine [extracellular] <-> L-alanyl-L-leucine [periplasm]. L-alanyl-L-leucine diffusion extracellular to periplasm, no gene assigned.
- L-alanyl-L-leucine [periplasm] + ATP [cytoplasm] + Water [cytoplasm] -> ADP [cytoplasm] + L-alanyl-L-leucine [cytoplasm] + proton [cytoplasm] + hydrogenphosphate [cytoplasm]. L-alanyl-L-leucine transport via ABC system, periplasmatic, no gene assigned.
- L-alanyl-L-threonine [extracellular] <-> L-alanyl-L-threonine [periplasm]. L-alanyl-L-threonine diffusion extracellular to periplasm, no gene assigned.
- L-alanyl-L-threonine [periplasm] + ATP [cytoplasm] + Water [cytoplasm] -> ADP [cytoplasm] + L-alanyl-L-threonine [cytoplasm] + proton [cytoplasm] + hydrogenphosphate [cytoplasm]. L-alanyl-L-threonine transport via ABC system, periplasmatic, no gene assigned.
- L-alanine [extracellular] <-> L-alanine [periplasm]. L-alanine diffusion extracellular to periplasm, no gene assigned.
- L-alanine [periplasm] <-> L-alanine [cytoplasm]. Transport of Alanine via Pat4, periplasmatic, no gene assigned.
- L-alanine [periplasm] + proton [periplasm] -> L-alanine [cytoplasm] + proton [cytoplasm]. L-alanine transport in via proton symport, periplasmatic, no gene assigned.
- Arbutin [extracellular] <-> Arbutin [periplasm]. Arbutin diffusion extracellular to periplasm, no gene assigned.
- Arbutin [periplasm] + Phosphoenolpyruvate [cytoplasm] -> Arbutin 6-phosphate [cytoplasm] + Pyruvate [cytoplasm]. arbutin transport via PEP:Pyr PTS, periplasmatic, no gene assigned.
- L-arginine [extracellular] <-> L-arginine [periplasm]. L-arginine diffusion extracellular to periplasm, no gene assigned.
- L-arginine [periplasm] + proton [periplasm] -> L-arginine [cytoplasm] + proton [cytoplasm]. L arginine transport in via proton symport, periplasmatic, no gene assigned.
- L-arginine [periplasm] + Ornithine [cytoplasm] <-> L-arginine [cytoplasm] + Ornithine [periplasm]. Y+Lat2 Utilized Transport, periplasmatic, no gene assigned.
- proton [periplasm] + Ornithine [periplasm] <-> proton [cytoplasm] + Ornithine [cytoplasm]. orntithine reversible transport in via proton symport, periplasmatic, no gene assigned.
- Ornithine [extracellular] <-> Ornithine [periplasm]. Ornithine diffusion extracellular to periplasm, no gene assigned.
- L-asparagine [extracellular] <-> L-asparagine [periplasm]. L-asparagine diffusion extracellular to periplasm, no gene assigned.
- L-asparagine [periplasm] + proton [periplasm] <-> L-asparagine [cytoplasm] + proton [cytoplasm]. L-asparagine reversible transport via proton symport, periplasmatic, no gene assigned.
- arsenite [extracellular] <-> arsenite [periplasm]. arsenite diffusion extracellular to periplasm, no gene assigned.
- arsenite [periplasm] <-> arsenite [cytoplasm]. arsenite transport via diffusion, periplasmatic, no gene assigned.
- arsenate [extracellular] <-> arsenate [periplasm]. arsenate diffusion extracellular to periplasm, no gene assigned.
- arsenate [periplasm] <-> arsenate [cytoplasm]. Arsenate transport via permease, periplasmatic, no gene assigned.
- L-aspartate [extracellular] <-> L-aspartate [periplasm]. L-aspartate diffusion extracellular to periplasm, no gene assigned.
- L-aspartate [periplasm] + ATP [cytoplasm] + Water [cytoplasm] -> ADP [cytoplasm] + L-aspartate [cytoplasm] + proton [cytoplasm] + hydrogenphosphate [cytoplasm]. L-aspartate transport via ABC system, periplasmatic (EC 3.6.3.21), no gene assigned.
- L-aspartate [periplasm] + proton [periplasm] <-> L-aspartate [cytoplasm] + proton [cytoplasm]. L-aspartate reversible transport via proton symport, periplasmatic, no gene assigned.
- L-aspartate [periplasm] + 2 proton [periplasm] -> L-aspartate [cytoplasm] + 2 proton [cytoplasm]. Aspartate transport via proton symport (2 H) irreversible, periplasmatic, no gene assigned.
- (R)-3-hydroxybutyrate [extracellular] <-> (R)-3-hydroxybutyrate [periplasm]. (R)-3-hydroxybutyrate diffusion extracellular to periplasm, no gene assigned.
- (R)-3-hydroxybutyrate [periplasm] <-> (R)-3-hydroxybutyrate [cytoplasm]. Transport of (R)-3-hydroxybutanoate [extraorganism-cytosol](passive), periplasmatic, no gene assigned.
- N(alpha)-Benzyloxycarbonyl-L-leucine [periplasm] + proton [periplasm] <-> N(alpha)-Benzyloxycarbonyl-L-leucine [cytoplasm] + proton [cytoplasm]. N(alpha)-Benzyloxycarbonyl-L-leucine transport via proton symport, periplasmatic, no gene assigned.
- R R 2 3 Butanediol [extracellular] <-> R R 2 3 Butanediol [periplasm]. R 2 3 Butanediol diffusion extracellular to periplasm, no gene assigned.
- R R 2 3 Butanediol [cytoplasm] <-> R R 2 3 Butanediol [periplasm]. R R butanediol transport inout via diffusion reversible, periplasmatic, no gene assigned.
- Biotin [extracellular] <-> Biotin [periplasm]. Biotin diffusion extracellular to periplasm, no gene assigned.
- Biotin [periplasm] <-> Biotin [cytoplasm]. Biotin uptake via permease (reversible), periplasmatic, no gene assigned.
- butanesulfonate [extracellular] <-> butanesulfonate [periplasm]. butanesulfonate diffusion extracellular to periplasm, no gene assigned.
- ATP [cytoplasm] + butanesulfonate [periplasm] + Water [cytoplasm] -> ADP [cytoplasm] + butanesulfonate [cytoplasm] + proton [cytoplasm] + hydrogenphosphate [cytoplasm]. butanesulfonate transport via ABC system, periplasmatic, no gene assigned.
- Butyrate [extracellular] <-> Butyrate [periplasm]. butyrate diffusion extracellular to periplasm, no gene assigned.
- Butyrate [periplasm] + proton [periplasm] -> Butyrate [cytoplasm] + proton [cytoplasm]. Butyrate transport via proton symport, periplasmatic, no gene assigned.
- Benzamide [periplasm] + proton [periplasm] <-> Benzamide [cytoplasm] + proton [cytoplasm]. Benzamide transport via proton symport, periplasm, no gene assigned.
- benzoate [cytoplasm] -> benzoate [periplasm]. beta-glucuronidase reaction product export Benzoate, periplasmatic, no gene assigned.
- benzoate [extracellular] <-> benzoate [periplasm]. benzoate diffusion extracellular to periplasm, no gene assigned.
- chenodeoxycholate [extracellular] <-> chenodeoxycholate [periplasm]. chenodeoxycholate diffusion extracellular to periplasm, no gene assigned.
- calcium(2+) [extracellular] <-> calcium(2+) [periplasm]. calcium(2+) diffusion extracellular to periplasm (EC 3.6.3.8), no gene assigned.
- calcium(2+) [periplasm] + proton [cytoplasm] -> calcium(2+) [cytoplasm] + proton [periplasm]. Calcium transport via proton antiport, irreversible, periplasmatic, no gene assigned.
- Cob(I)alamin [extracellular] <-> Cob(I)alamin [periplasm]. Cob(I)alamin diffusion extracellular to periplasm, no gene assigned.
- ATP [cytoplasm] + Cob(I)alamin [periplasm] + Water [cytoplasm] -> ADP [cytoplasm] + Cob(I)alamin [cytoplasm] + proton [cytoplasm] + hydrogenphosphate [cytoplasm]. Cob(1)alamin transport via ABC system, periplasmatic (EC 3.6.3.33), no gene assigned.
- Cob(I)alamin [cytoplasm] -> Cob(I)alamin [periplasm]. Cobalamin secretion, periplasmatic, no gene assigned.
- Cob(II)alamin [extracellular] <-> Cob(II)alamin [periplasm]. Cob(II)alamin diffusion extracellular to periplasm, no gene assigned.
- ATP [cytoplasm] + Cob(II)alamin [periplasm] + Water [cytoplasm] -> ADP [cytoplasm] + Cob(II)alamin [cytoplasm] + proton [cytoplasm] + hydrogenphosphate [cytoplasm]. Cob(II)alamin transport via ABC system, periplasmatic, no gene assigned.
- ATP [cytoplasm] + Cadmium [cytoplasm] + Water [cytoplasm] -> ADP [cytoplasm] + Cadmium [periplasm] + proton [cytoplasm] + hydrogenphosphate [cytoplasm]. cadmium transport out via ABC system, periplasmatic, no gene assigned.
- Cadmium [cytoplasm] + proton [periplasm] + potassium [periplasm] <-> Cadmium [periplasm] + proton [cytoplasm] + potassium [cytoplasm]. cadmium transport out via antiport, reversible, periplasmatic, no gene assigned.
- Cadmium [extracellular] <-> Cadmium [periplasm]. Cadmium diffusion extracellular to periplasm, no gene assigned.
- potassium [periplasm] <-> potassium [cytoplasm]. potassium transport via uniport reversible (facilitated diffusion), periplasmatic, no gene assigned.
- proton [periplasm] + potassium [cytoplasm] -> proton [cytoplasm] + potassium [periplasm]. potassium proton antiporter irreversible, periplasmatic, no gene assigned.
- potassium [extracellular] <-> potassium [periplasm]. potassium diffusion extracellular to periplasm, no gene assigned.
- proton [periplasm] + potassium [periplasm] + Zinc [cytoplasm] <-> proton [cytoplasm] + potassium [cytoplasm] + Zinc [periplasm]. ZN2t4, periplasmatic, no gene assigned.
- Zinc [extracellular] <-> Zinc [periplasm]. Zinc diffusion extracellular to periplasm, no gene assigned.
- ATP [cytoplasm] + Water [cytoplasm] + Zinc [periplasm] -> ADP [cytoplasm] + proton [cytoplasm] + hydrogenphosphate [cytoplasm] + Zinc [cytoplasm]. zinc transport via ABC system, periplasmatic (EC 3.6.3.5), no gene assigned.
- L-cysteinylglycine [extracellular] <-> L-cysteinylglycine [periplasm]. L-cysteinylglycine diffusion extracellular to periplasm, no gene assigned.
- ATP [cytoplasm] + L-cysteinylglycine [periplasm] + Water [cytoplasm] -> ADP [cytoplasm] + L-cysteinylglycine [cytoplasm] + proton [cytoplasm] + hydrogenphosphate [cytoplasm]. L-cysteinylglycine transport via ABC system, periplasmatic, no gene assigned.
- Cholate [extracellular] <-> Cholate [periplasm]. Cholate diffusion extracellular to periplasm, no gene assigned.
- Choline [extracellular] <-> Choline [periplasm]. Choline diffusion extracellular to periplasm, no gene assigned.
- Choline [periplasm] + proton [periplasm] <-> Choline [cytoplasm] + proton [cytoplasm]. choline transport via proton symport, reversible, periplasmatic, no gene assigned.
- Citrate [extracellular] <-> Citrate [periplasm]. Citrate diffusion extracellular to periplasm, no gene assigned.
- Citrate [periplasm] + proton [periplasm] -> Citrate [cytoplasm] + proton [cytoplasm]. citrate transport in via proton symport, periplasmatic, no gene assigned.
- Chloride [extracellular] <-> Chloride [periplasm]. Chloride diffusion extracellular to periplasm, no gene assigned.
- Chloride [periplasm] <-> Chloride [cytoplasm]. Major Facilitator(MFS) TCDB:2.A.1.14.6, periplasmatic, no gene assigned.
- Carbon dioxide [extracellular] <-> Carbon dioxide [periplasm]. carbon dioxide diffusion extracellular to periplasm, no gene assigned.
- Carbon dioxide [periplasm] <-> Carbon dioxide [cytoplasm]. CO2 Transporter via Diffusion, periplasmatic, no gene assigned.
- Co2+ [extracellular] <-> Co2+ [periplasm]. Co2+ diffusion extracellular to periplasm, no gene assigned.
- Co2+ [cytoplasm] <-> Co2+ [periplasm]. cobalt transport in/out via permease (no H+), periplasmatic, no gene assigned.
- cytosine [extracellular] <-> cytosine [periplasm]. cytosine diffusion extracellular to periplasm, no gene assigned.
- cytosine [periplasm] + proton [periplasm] -> cytosine [cytoplasm] + proton [cytoplasm]. cytosine transport in via proton symport, periplasmatic, no gene assigned.
- Cu2+ [extracellular] <-> Cu2+ [periplasm]. Cu2+ diffusion extracellular to periplasm, no gene assigned.
- ATP [cytoplasm] + Cu2+ [periplasm] + Water [cytoplasm] -> ADP [cytoplasm] + Cu2+ [cytoplasm] + proton [cytoplasm] + hydrogenphosphate [cytoplasm]. Copper transport via ABC system, periplasmatic, no gene assigned.
- ATP [cytoplasm] + Cu2+ [cytoplasm] + Water [cytoplasm] -> ADP [cytoplasm] + Cu2+ [periplasm] + proton [cytoplasm] + hydrogenphosphate [cytoplasm]. Copper export via ATPase, periplasmatic, no gene assigned.
- deoxycholic acid [extracellular] <-> deoxycholic acid [periplasm]. deoxycholic acid diffusion extracellular to periplasm, no gene assigned.
- glycochenodeoxycholate [extracellular] <-> glycochenodeoxycholate [periplasm]. glycochenodeoxycholate diffusion extracellular to periplasm, no gene assigned.
- 5,6-Dihydro-5-fluorouracil [extracellular] <-> 5,6-Dihydro-5-fluorouracil [periplasm]. 5,6-Dihydro-5-fluorouracil diffusion extracellular to periplasm, no gene assigned.
- 5,6-Dihydro-5-fluorouracil [periplasm] <-> 5,6-Dihydro-5-fluorouracil [cytoplasm]. 5,6-Dihydro 5-Fluoro Uracil Transport via Faciliated Diffusion, periplasmatic, no gene assigned.
- 1,4-Dihydroxy-2-naphthoyl-CoA [extracellular] <-> 1,4-Dihydroxy-2-naphthoyl-CoA [periplasm]. 1,4-Dihydroxy-2-naphthoyl-CoA diffusion extracellular to periplasm, no gene assigned.
- 1,4-Dihydroxy-2-naphthoyl-CoA [periplasm] <-> 1,4-Dihydroxy-2-naphthoyl-CoA [cytoplasm]. Transport of 1,4-Dihydroxy-2-naphthoyl-CoA, hypothetical reaction, periplasmatic, no gene assigned.
- 2-deoxy-D-ribose [extracellular] <-> 2-deoxy-D-ribose [periplasm]. 2-deoxy-D-ribose diffusion extracellular to periplasm, no gene assigned.
- ATP [cytoplasm] + 2-deoxy-D-ribose [periplasm] + Water [cytoplasm] -> ADP [cytoplasm] + 2-deoxy-D-ribose [cytoplasm] + proton [cytoplasm] + hydrogenphosphate [cytoplasm]. Deoxyribose transport via ABC system, periplasmatic, no gene assigned.
- Ethanolamine [extracellular] <-> Ethanolamine [periplasm]. etha[c] diffusion extracellular to periplasm, no gene assigned.
- Ethanolamine [periplasm] + proton [periplasm] -> Ethanolamine [cytoplasm] + proton [cytoplasm]. Ethanolamine transport in via proton symport, periplasmatic, no gene assigned.
- ethanesulfonate [extracellular] <-> ethanesulfonate [periplasm]. ethanesulfonate diffusion extracellular to periplasm, no gene assigned.
- ATP [cytoplasm] + ethanesulfonate [periplasm] + Water [cytoplasm] -> ADP [cytoplasm] + ethanesulfonate [cytoplasm] + proton [cytoplasm] + hydrogenphosphate [cytoplasm]. ethanesulfonate transport via ABC system, periplasmatic, no gene assigned.
- Ethanol [extracellular] <-> Ethanol [periplasm]. ethanol diffusion extracellular to periplasm, no gene assigned.
- Ethanol [periplasm] + proton [periplasm] <-> Ethanol [cytoplasm] + proton [cytoplasm]. ethanol reversible transport via proton symport, periplasmatic, no gene assigned.
- formaldehyde [extracellular] <-> formaldehyde [periplasm]. formaldehyde diffusion extracellular to periplasm, no gene assigned.
- formaldehyde [periplasm] <-> formaldehyde [cytoplasm]. Free Diffusion, periplasmatic, no gene assigned.
- 5-Fluorocytosine [extracellular] <-> 5-Fluorocytosine [periplasm]. 5-Fluorocytosine diffusion extracellular to periplasm, no gene assigned.
- 5-Fluorocytosine [periplasm] <-> 5-Fluorocytosine [cytoplasm]. 5-fluorocytosine transport via Faciliated Diffusion, periplasmatic, no gene assigned.
- Fe2+ [extracellular] <-> Fe2+ [periplasm]. Fe2+ diffusion extracellular to periplasm, no gene assigned.
- ATP [cytoplasm] + Fe2+ [periplasm] + Water [cytoplasm] -> ADP [cytoplasm] + Fe2+ [cytoplasm] + proton [cytoplasm] + hydrogenphosphate [cytoplasm]. iron (II) transport via ABC system, periplasmatic, no gene assigned.
- Fe3+ [extracellular] <-> Fe3+ [periplasm]. Fe3+ diffusion extracellular to periplasm, no gene assigned.
- ATP [cytoplasm] + Fe3+ [periplasm] + Water [cytoplasm] -> ADP [cytoplasm] + Fe3+ [cytoplasm] + proton [cytoplasm] + hydrogenphosphate [cytoplasm]. iron (III) transport via ABC system, periplasmatic (EC 3.6.3.30), no gene assigned.
- D-Fructose [extracellular] <-> D-Fructose [periplasm]. D-Fructose diffusion extracellular to periplasm, no gene assigned.
- D-Fructose [periplasm] + Phosphoenolpyruvate [cytoplasm] -> D-Fructose 1-phosphate [cytoplasm] + Pyruvate [cytoplasm]. D-fructose transport via PEP:Pyr PTS, periplasmatic, no gene assigned.
- Fumarate [extracellular] <-> Fumarate [periplasm]. Fumarate diffusion extracellular to periplasm, no gene assigned.
- Fumarate [periplasm] + 2 proton [periplasm] -> Fumarate [cytoplasm] + 2 proton [cytoplasm]. Fumarate transport via proton symport (2 H), periplasmatic, no gene assigned.
- Fumarate [periplasm] + proton [periplasm] <-> Fumarate [cytoplasm] + proton [cytoplasm]. fumarate reversible transport via symport, periplasmatic, no gene assigned.
- galactitol [extracellular] <-> galactitol [periplasm]. galactitol diffusion extracellular to periplasm, no gene assigned.
- galactitol [periplasm] + Phosphoenolpyruvate [cytoplasm] -> Galactitol 1-phosphate [cytoplasm] + Pyruvate [cytoplasm]. Galactitol transport via PEP:Pyr PTS, periplasmatic, no gene assigned.
- D-Glucosamine [extracellular] <-> D-Glucosamine [periplasm]. D-Glucosamine diffusion extracellular to periplasm, no gene assigned.
- D-Glucosamine [periplasm] + Phosphoenolpyruvate [cytoplasm] -> D-Glucosamine 6-phosphate [cytoplasm] + Pyruvate [cytoplasm]. D-glucosamine transport via PEP:Pyr PTS, periplasmatic, no gene assigned.
- glycocholate [extracellular] <-> glycocholate [periplasm]. Glycocholate diffusion extracellular to periplasm, no gene assigned.
- D-gluconate [extracellular] <-> D-gluconate [periplasm]. D-gluconate diffusion extracellular to periplasm, no gene assigned.
- D-gluconate [periplasm] + proton [periplasm] <-> D-gluconate [cytoplasm] + proton [cytoplasm]. D-gluconate transport via proton symport, reversible, periplasmatic, no gene assigned.
- D-glucose [extracellular] <-> D-glucose [periplasm]. D-glucose diffusion extracellular to periplasm, no gene assigned.
- D-glucose [periplasm] + Phosphoenolpyruvate [cytoplasm] -> D-Glucose 6-phosphate [cytoplasm] + Pyruvate [cytoplasm]. D-glucose transport via PEP:Pyr PTS, periplasmatic, no gene assigned.
- L-glutamate [extracellular] <-> L-glutamate [periplasm]. L-glutamate diffusion extracellular to periplasm, no gene assigned.
- ATP [cytoplasm] + L-glutamate [periplasm] + Water [cytoplasm] -> ADP [cytoplasm] + L-glutamate [cytoplasm] + proton [cytoplasm] + hydrogenphosphate [cytoplasm]. L-glutamate transport via ABC system, periplasmatic (EC 3.6.3.21), no gene assigned.
- L-glutamate [periplasm] + proton [periplasm] <-> L-glutamate [cytoplasm] + proton [cytoplasm]. L-glutamate transport via proton symport, reversible, periplasmatic, no gene assigned.
- L-glutamate [periplasm] + Sodium [periplasm] -> L-glutamate [cytoplasm] + Sodium [cytoplasm]. Major Facilitator (Mfs) Tcdb:2.A.18.6.3, periplasmatic, no gene assigned.
- Glycyl-L-asparagine [extracellular] <-> Glycyl-L-asparagine [periplasm]. Glycyl-L-asparagine diffusion extracellular to periplasm, no gene assigned.
- ATP [cytoplasm] + Glycyl-L-asparagine [periplasm] + Water [cytoplasm] -> ADP [cytoplasm] + Glycyl-L-asparagine [cytoplasm] + proton [cytoplasm] + hydrogenphosphate [cytoplasm]. Glycyl-L-asparagine transport via ABC system, periplasmatic, no gene assigned.
- Glycyl-L-aspartate [extracellular] <-> Glycyl-L-aspartate [periplasm]. Glycyl-L-aspartate diffusion extracellular to periplasm, no gene assigned.
- ATP [cytoplasm] + Glycyl-L-aspartate [periplasm] + Water [cytoplasm] -> ADP [cytoplasm] + Glycyl-L-aspartate [cytoplasm] + proton [cytoplasm] + hydrogenphosphate [cytoplasm]. Glycyl-L-aspartate transport via ABC system, periplasmatic, no gene assigned.
- glycine betaine [extracellular] <-> glycine betaine [periplasm]. glycine betaine diffusion extracellular to periplasm, no gene assigned.
- ATP [cytoplasm] + glycine betaine [periplasm] + Water [cytoplasm] -> ADP [cytoplasm] + glycine betaine [cytoplasm] + proton [cytoplasm] + hydrogenphosphate [cytoplasm]. Glycine betaine transport via ABC system, periplasmatic, no gene assigned.
- Glycerol 3-phosphate [extracellular] <-> Glycerol 3-phosphate [periplasm]. Glycerol 3-phosphate diffusion extracellular to periplasm, no gene assigned.
- Glycerol 3-phosphate [periplasm] + proton [periplasm] -> Glycerol 3-phosphate [cytoplasm] + proton [cytoplasm]. glycerol-3-phosphate transport in via proton symport irreversible, periplasmatic, no gene assigned.
- Gly-Cys [extracellular] <-> Gly-Cys [periplasm]. Gly-Cys diffusion extracellular to periplasm, no gene assigned.
- ATP [cytoplasm] + Gly-Cys [periplasm] + Water [cytoplasm] -> ADP [cytoplasm] + Gly-Cys [cytoplasm] + proton [cytoplasm] + hydrogenphosphate [cytoplasm]. Gly-Cys ABC transporter, periplasmatic, no gene assigned.
- Glycerol [extracellular] <-> Glycerol [periplasm]. Glycerol diffusion extracellular to periplasm, no gene assigned.
- Glycerol [cytoplasm] <-> Glycerol [periplasm]. Glycerol Transport via Channel, periplasmatic, no gene assigned.
- Glycyl-L-glutamine [extracellular] <-> Glycyl-L-glutamine [periplasm]. Glycyl-L-glutamine diffusion extracellular to periplasm, no gene assigned.
- ATP [cytoplasm] + Glycyl-L-glutamine [periplasm] + Water [cytoplasm] -> ADP [cytoplasm] + Glycyl-L-glutamine [cytoplasm] + proton [cytoplasm] + hydrogenphosphate [cytoplasm]. Glycyl-L-glutamine transport via ABC system, periplasmatic, no gene assigned.
- Glycyl-L-glutamate [extracellular] <-> Glycyl-L-glutamate [periplasm]. Glycyl-L-glutamate diffusion extracellular to periplasm, no gene assigned.
- ATP [cytoplasm] + Glycyl-L-glutamate [periplasm] + Water [cytoplasm] -> ADP [cytoplasm] + Glycyl-L-glutamate [cytoplasm] + proton [cytoplasm] + hydrogenphosphate [cytoplasm]. Glycyl-L-glutamate transport via ABC system, periplasmatic, no gene assigned.
- Glycylleucine [extracellular] <-> Glycylleucine [periplasm]. Glycylleucine diffusion extracellular to periplasm, no gene assigned.
- Glycylleucine [periplasm] + proton [periplasm] -> Glycylleucine [cytoplasm] + proton [cytoplasm]. Transport of Glycylleucine by the Apical Pept1 Amino Acid Transporters, periplasmatic, no gene assigned.
- Glycyl-L-methionine [extracellular] <-> Glycyl-L-methionine [periplasm]. Glycyl-L-methionine diffusion extracellular to periplasm, no gene assigned.
- ATP [cytoplasm] + Glycyl-L-methionine [periplasm] + Water [cytoplasm] -> ADP [cytoplasm] + Glycyl-L-methionine [cytoplasm] + proton [cytoplasm] + hydrogenphosphate [cytoplasm]. Glycyl-L-methionine transport via ABC system, periplasmatic, no gene assigned.